One subsystem of B_producta (DriesClose/Validation-PaRMMoSaHN), a genome-scale metabolic model of an organism or community that the file does not name: 3 reactions and 6 genes.

1. sulfoquinovose isomerase, EC 5.3.1.31
   6-deoxy-6-sulfo-D-glucopyranose <=> 6-deoxy-6-sulfo-D-fructofuranose  (cytosol)

2. sulfofructose kinase, EC 2.7.1.184
   ATP + 6-deoxy-6-sulfo-D-fructofuranose => H+ + ADP + 6-deoxy-1-O-phosphonato-6-sulfonato-D-fructofuranose  (cytosol)
   Genes: OCPOBL_02655 or OCPOBL_11155

3. sulfofructosephosphate aldolase, EC 4.1.2.57
   6-deoxy-1-O-phosphonato-6-sulfonato-D-fructofuranose => Glycerone-phosphate + 2-Hydroxy-3-oxopropane-1-sulfonate  (cytosol)
   Genes: OCPOBL_11125 or OCPOBL_14685 or OCPOBL_21585 or OCPOBL_25845

Subsystem: sulfoquinovose degradation I